One subsystem of SRR9220240.asm1 (Gibbons-Lab/2021_microbiome_course_data), a genome-scale metabolic model of an organism or community that the file does not name: 7 reactions and 8 genes.
The model file names no subsystems; reactions are grouped by the subsystem or pathway that their identifiers have in BiGG, VMH, KEGG or MetaCyc, so a group may be only a fragment of its pathway.

1. Fatty acid  CoA ligase  hexadecanoate, EC 6.2.1.3
   ATP + Coenzyme A + Hexadecanoate (n-C16:0) → AMP + Palmitoyl-CoA (n-C16:0CoA) + Diphosphate  (cytosol)
   Genes: k141_1086_124 or k141_1086_137 or k141_1183_24 or k141_1250_368 or k141_1325_1 or k141_505_166 or k141_505_267

2. Fatty acid  CoA ligase  hexadecenoate
   ATP + Coenzyme A + Hexadecenoate (n-C16:1) → AMP + Hexadecenoyl-CoA (n-C16:1CoA) + Diphosphate  (cytosol)
   Genes: k141_1086_124 or k141_1183_24 or k141_1325_1 or k141_505_166 or k141_505_267

3. Fatty acid  CoA ligase  octadecanoate, EC 6.2.1.3
   ATP + Coenzyme A + Octadecanoate (n-C18:0) → AMP + Diphosphate + Stearoyl-CoA (n-C18:0CoA)  (cytosol)
   Genes: k141_1086_124 or k141_1183_24 or k141_1325_1 or k141_505_166

4. Fatty acid  CoA ligase  octadecenoate
   ATP + Coenzyme A + Octadecenoate (n-C18:1) → AMP + Octadecenoyl-CoA (n-C18:1CoA) + Diphosphate  (cytosol)
   Genes: k141_1086_124 or k141_1183_24 or k141_1250_368 or k141_1325_1 or k141_2020_94 or k141_505_166 or k141_505_267

5. Fatty-acid--CoA ligase
   ATP + Coenzyme A + Vaccenic acid → AMP + Diphosphate + Vaccenyl coenzyme A  (cytosol)
   Genes: k141_1325_1 or k141_505_166

6. Linoleic acid:CoA ligase (AMP-forming), EC 6.2.1.3
   ATP + Coenzyme A + Linoleic acid (all cis C18:2) n-6 → AMP + Linoleic coenzyme A + Diphosphate  (cytosol)
   Genes: k141_1086_124 or k141_1183_24 or k141_1325_1 or k141_505_166

7. Fatty-acid--CoA ligase (octanoate), EC 6.2.1.3
   ATP + Coenzyme A + Octanoate (n-C8:0) → AMP + Octanoyl-CoA (n-C8:0CoA) + Diphosphate  (cytosol)
   Genes: k141_1086_124 or k141_1183_24 or k141_1250_368 or k141_1325_1 or k141_505_166

Subsystem: Fatty acid activation